One subsystem of Model Exported from COBRA Toolbox (segrelab/Prochlorococcus_Model), a genome-scale metabolic model of Prochlorococcus marinus subsp. pastoris str. CCMP1986: 8 reactions and 4 genes.

1. 5-methyltetrahydrofolate:ferredoxin oxidoreductase
   2 H+ + 2 Reduced ferredoxin + 5_10-Methylenetetrahydrofolate <-> 2 Oxidized ferredoxin + 5-Methyltetrahydrofolate  (cytoplasm)
   Genes: COBRAProtein52 [PMM0153]

2. 5,10-methylenetetrahydrofolate:NADP+ oxidoreductase
   NADP+ + 5_10-Methylenetetrahydrofolate <-> NADPH + 5_10-Methenyltetrahydrofolate  (cytoplasm)
   Genes: COBRAProtein373 [PMM1069]

3. 5,10-Methenyltetrahydrofolate 5-hydrolase
   H2O + 5_10-Methenyltetrahydrofolate <-> H+ + 10-Formyltetrahydrofolate  (cytoplasm)
   Genes: COBRAProtein373 [PMM1069]

4. Formate:tetrahydrofolate ligase
   ATP + Formate + Tetrahydrofolate <-> ADP + Orthophosphate + 10-Formyltetrahydrofolate  (cytoplasm)
   Genes: COBRAProtein373 [PMM1069] and COBRAProtein563 [PMM1702]

5. 10-Formyltetrahydrofolate:L-methionyl-tRNA N-formyltransferase
   10-Formyltetrahydrofolate + L-Methionyl-tRNA <-> H+ + Tetrahydrofolate + N-Formylmethionyl-tRNA  (cytoplasm)
   Genes: COBRAProtein307 [PMM0841]

6. 5,6,7,8-tetrahydrofolate:NADP+ oxidoreductase
   NADP+ + Tetrahydrofolate <-> NADPH + H+ + Dihydrofolate  (cytoplasm)

7. 5-methyltetrahydrofolate:NADP+ oxidoreductase
   NADPH + H+ + 5_10-Methylenetetrahydrofolate -> NADP+ + 5-Methyltetrahydrofolate  (cytoplasm)
   Genes: COBRAProtein52 [PMM0153]

8. 5-methyltetrahydrofolate:NAD+ oxidoreductase
   NADH + H+ + 5_10-Methylenetetrahydrofolate -> NAD+ + 5-Methyltetrahydrofolate  (cytoplasm)
   Genes: COBRAProtein52 [PMM0153]

Genes: COBRAProtein373, COBRAProtein563, COBRAProtein52, COBRAProtein307

Subsystem: One carbon pool by folate